L-aspartate degradation I in an organism or community that the file does not name
Subsystem of GCA_000020225.1 (dienerlab/2026_strain_course), a genome-scale metabolic model of an organism or community that the file does not name. It holds 7 reactions and 3 genes.

1. L-Aspartate:2-oxoglutarate aminotransferase, EC 2.6.1.1, 2.6.1.57, 2.6.1.27
   2-Oxoglutarate + L-Aspartate <-> Oxaloacetate + L-Glutamate  (cytosol)
   Genes: CP001071_1_1592 or CP001071_1_1781 or CP001071_1_2148

2. L-Phenylalanine:2-oxoglutarate aminotransferase, EC 2.6.1.1, 2.6.1.57, 2.6.1.27
   2-Oxoglutarate + L-Phenylalanine <-> L-Glutamate + Phenylpyruvate  (cytosol)
   Genes: CP001071_1_1592 or CP001071_1_1781 or CP001071_1_2148

3. L-Tyrosine:2-oxoglutarate aminotransferase, EC 2.6.1.1, 2.6.1.57, 2.6.1.27
   2-Oxoglutarate + L-Tyrosine <-> L-Glutamate + p-hydroxyphenylpyruvate  (cytosol)
   Genes: CP001071_1_1592 or CP001071_1_1781 or CP001071_1_2148

4. L-Cysteine:2-oxoglutarate aminotransferase, EC 2.6.1.1, 2.6.1.57, 2.6.1.27
   2-Oxoglutarate + L-Cysteine <-> L-Glutamate + Mercaptopyruvate  (cytosol)
   Genes: CP001071_1_1592 or CP001071_1_1781 or CP001071_1_2148

5. L-Cysteate:2-oxoglutarate aminotransferase, EC 2.6.1.1, 2.6.1.57, 2.6.1.27
   2-Oxoglutarate + L-Cysteate <-> L-Glutamate + 3-Sulfopyruvate  (cytosol)
   Genes: CP001071_1_1592 or CP001071_1_1781 or CP001071_1_2148

6. 3-Sulfino-L-alanine:2-oxoglutarate aminotransferase, EC 2.6.1.1, 2.6.1.57, 2.6.1.27
   2-Oxoglutarate + 3-Sulfinoalanine <-> L-Glutamate + 3-Sulfinopyruvate  (cytosol)
   Genes: CP001071_1_1592 or CP001071_1_1781 or CP001071_1_2148

7. L-erythro-4-Hydroxyglutamate:2-oxoglutarate aminotransferase, EC 2.6.1.1, 2.6.1.57, 2.6.1.27
   2-Oxoglutarate + (2S,4R)-2-amino-4-hydroxypentanedioate <-> L-Glutamate + (2R)-2-hydroxy-4-oxopentanedioate  (cytosol)
   Genes: CP001071_1_1592 or CP001071_1_1781 or CP001071_1_2148

Genes: CP001071_1_1592, CP001071_1_1781, CP001071_1_2148